One subsystem of AGORA2 Staphylococcus aureus subsp aureus 21266, a genome-scale metabolic model of Staphylococcus aureus subsp aureus 21266, version 2.01: 8 reactions and 9 genes.

1. L-alanine dehydrogenase, EC 1.4.1.1
   L-alanine + Water + Nicotinamide adenine dinucleotide → proton + Nicotinamide adenine dinucleotide - reduced + Ammonium + Pyruvate  (cytosol)
   Genes: 904747.3.910.peg or 904747.3.1108.peg

2. Alanine Racemase, EC 5.1.1.1
   L-alanine ⇌ D-alanine  (cytosol)
   Genes: 904747.3.11.peg

3. D-alanine--D-alanine ligase (EC 6.3.2.4)
   2 D-alanine + ATP → ADP + D-Alanyl-D-alanine + proton + hydrogenphosphate  (cytosol)

4. Argininosuccinate Lyase, EC 4.3.2.1
   N(omega)-(L-Arginino)succinate ⇌ L-arginine + Fumarate  (cytosol)
   Genes: 904747.3.1608_26.peg or 904747.3.2268_25.peg

5. Argininosuccinate Synthase, EC 6.3.4.5
   L-aspartate + ATP + L-citrulline → AMP + N(omega)-(L-Arginino)succinate + proton + Diphosphate  (cytosol)
   Genes: 904747.3.1607_23.peg

6. Asparagine Synthase (Glutamine-Hydrolysing), EC 6.3.5.4
   L-aspartate + ATP + L-glutamine + Water → AMP + L-asparagine + L-glutamate + proton + Diphosphate  (cytosol)

7. L-Asparagine Amidohydrolase / Cyanoamino Acid Metabolism / Nitrogen Metabolism Ec:3.5.1.1 Ec:3.5.1.38
   L-asparagine + Water → L-aspartate + Ammonium  (cytosol)
   Genes: 904747.3.1066_15.peg

8. Aspartate Transaminase, EC 2.6.1.1
   2-Oxoglutarate + L-aspartate ⇌ L-glutamate + Oxaloacetate  (cytosol)
   Genes: 904747.3.2238.peg or 904747.3.577.peg

Subsystem: Alanine and aspartate metabolism